AGORA2 Escherichia coli 99 0815: Taurine and hypotaurine metabolism
Organism: Escherichia coli 99 0815
3 reactions and 7 genes.

1. 3-Sulfoalanine Carboxy-Lyase, EC 4.1.1.15, 4.1.1.29
   L-cysteate(1-) + proton => Carbon dioxide + Taurine  (cytosol)
   Genes: WP_000978640.1 or WP_001295380.1

2. L-arginine:taurine amidinotransferase
   L-arginine + Taurine <=> Ornithine + Taurocyamine  (cytosol)
   Genes: BC13_RS23580 or BC13_RS03015 or BC13_RS19525 or BC13_RS09915

3. Hypotaurine:NAD+ Oxidoreductase
   Water + Hypotaurine + Nicotinamide adenine dinucleotide <=> proton + Nicotinamide adenine dinucleotide - reduced + Taurine  (cytosol)
   Genes: WP_000160811.1

Genes: WP_000978640.1, WP_001295380.1, BC13_RS23580, BC13_RS03015, BC13_RS19525, BC13_RS09915, WP_000160811.1